Gut microbiome atlas model msp_0905c: Caffeine metabolism
Organism: Treponema succinifaciens (metagenomic species pangenome msp_0905c)
4 reactions.
The model file names no subsystems; reactions are grouped by the subsystem or pathway that their identifiers have in BiGG, VMH, KEGG or MetaCyc, so a group may be only a fragment of its pathway.

1. 1-methylxanthine:oxygen oxidoreductase (rxn07732), EC 1.17.3.2
   H2O + O2 + 1-Methylxanthine => H2O2 + 1-Methyluric acid  (cytosol)

2. 1,7-dimethylxanthine:oxygen oxidoreductase (rxn07767), EC 1.17.3.2
   H2O + O2 + Paraxanthine => H2O2 + 1,7-Dimethyluric acid  (cytosol)

3. 3,7-dimethylxanthine:oxygen oxidoreductase (rxn07768), EC 1.17.3.2
   H2O + O2 + Theobromine => H2O2 + 3,7-Dimethyluric acid  (cytosol)

4. 7-methylxanthine:oxygen oxidoreductase (rxn07769), EC 1.17.3.2
   H2O + O2 + 7-Methylxanthine => H2O2 + 7-Methyluric acid  (cytosol)